214856.0 (lanl/friendlyNets): Reactions with no subsystem (part 1 of 2)
Organism: Alistipes finegoldii
202 reactions and 186 genes.

1. palmitoyl-lipoteichoic acid synthesis (n=24), linked, glucose substituted, EC 2.4.1.52
   24 UDP-glucose + Palmitoyllipoteichoic acid (n=24), linked, unsubstituted ⇌ 24 UDP + Palmitoyllipoteichoic acid (n=24), linked, glucose substituted  (cytosol)
   Genes: BDF64247.1

2. FACOAL160(ISO), EC 6.2.1.3
   CoA + fa6 + ATP → AMP + fa6coa + PPi  (cytosol)
   Genes: BDF65911.1 or BDF64920.1 or BDF62750.1

3. [Acyl-carrier-protein] acetyltransferase
   Myristoyl-ACP + CoA ⇌ Myristoyl-CoA + ACP  (cytosol)
   Genes: BDF62814.1

4. stearyl-ACP:[acyl-carrier-protein] transferase, EC 2.3.1.3
   Octodecanoyl-ACP + CoA + H+ ⇌ strcoa + ACP  (cytosol)
   Genes: BDF62814.1 or BDF62601.1

5. acyl-[acyl-carrier-protein] synthetase  (n-C16:1), EC 6.2.1.20
   hexadecenoate + ATP + ACP → Hexadecenoyl-ACP + PPi + AMP + 2 H+  (cytosol)
   Genes: BDF63939.1 or BDF65233.1

6. laurate-[acyl-carrier-protein] ligase, EC 6.2.1.20
   ATP + ddca + ACP → PPi + AMP + H+ + Dodecanoyl-ACP  (cytosol)
   Genes: BDF63939.1 or BDF65233.1

7. glycerol-3-phosphate acyltransferase (C12:0), EC 2.3.1.15
   Glycerol-3-phosphate + Dodecanoyl-ACP → 1-dodecanoyl-sn-glycerol 3-phosphate + ACP  (cytosol)
   Genes: BDF63939.1 or BDF65233.1

8. acyl-[acyl-carrier-protein] synthetase  (n-C14:1), EC 6.2.1.20
   tetradecenoate + ATP + ACP → PPi + AMP + 2 H+ + Tetradecenoyl-ACP  (cytosol)
   Genes: BDF63939.1 or BDF65233.1

9. glycerol-3-phosphate acyltransferase (C14:1), EC 2.3.1.15
   Tetradecenoyl-ACP + 2 H+ + Glycerol-3-phosphate → 1-tetradec-7-enoyl-sn-glycerol 3-phosphate + ACP  (cytosol)
   Genes: BDF63939.1 or BDF65233.1

10. biomass
   0.00280616 Heme + 0.00280616 Siroheme + 0.0311453 Phosphatidylglycerol dioctadecanoyl + 0.00280616 Mn2+ + 0.00280616 Pyridoxal phosphate + 0.0250106 core oligosaccharide lipid A + 0.00280616 2-Demethylmenaquinone 8 + 0.0311453 Stearoylcardiolipin (B. subtilis) + 0.00280616 Calomide + 0.00280616 Tetrahydrofolate + 0.00280616 Ubiquinone-8 + 0.00280616 Fe2+ + 0.0250106 Peptidoglycan polymer (n subunits) + 0.00280616 Menaquinone 8 + 0.00280616 Riboflavin + 0.00280616 NAD + 40.1102 ATP + 0.219088 L-Glutamate + 0.0908319 UTP + 0.00280616 FMN + 0.00280616 Spermidine + 0.00280616 CoA + 0.0311453 phosphatidylethanolamine dioctadecanoyl + 0.00280616 Sulfate + 0.427934 L-Alanine + DNA replication + 0.00280616 Zn2+ + 0.211073 L-Threonine + 0.00280616 10-Formyltetrahydrofolate + 0.00280616 BIOT + 0.00280616 ACP + 0.246697 L-Arginine + 0.00280616 S-Adenosyl-L-methionine + 0.0157642 TTP + Protein biosynthesis + 0.135407 GTP + 0.375389 L-Leucine + 0.00280616 GSH + 0.00280616 Co2+ + 0.00280616 Cu2+ + 0.200831 L-Aspartate + 0.184355 L-Proline + 0.0841036 CTP + 0.241799 L-Isoleucine + 0.219088 L-Glutamine + 0.00280616 NADP + 0.00280616 5-Methyltetrahydrofolate + 0.00280616 Ca2+ + 0.50987 Glycine + 0.154519 L-Phenylalanine + RNA transcription + 0.00280616 Putrescine + 0.0162769 dCTP + 0.200831 L-Asparagine + 0.127801 L-Methionine + 0.00280616 UDP-N-acetylglucosamine + 0.0157642 dATP + 0.00280616 Cl- + 0.352233 L-Valine + 0.0250106 Bactoprenyl diphosphate + 0.120677 L-Tyrosine + 0.0472019 L-Tryptophan + 0.0162769 dGTP + 0.00280616 fe3 + 0.0761465 L-Cysteine + 0.00280616 TPP + 0.0792636 L-Histidine + 35.5403 H2O + 0.00280616 FAD + 0.179456 L-Serine + 0.00280616 K+ + 0.285438 L-Lysine + 0.00280616 Mg → 0.00280616 apo-ACP + Biomass + 0.00280616 Dimethylbenzimidazole + 40 ADP + 40 H+ + 0.4846 PPi + 39.9972 Phosphate + 0.0250106 Peptidoglycan polymer (n-1 subunits) + 0.00280616 Cobinamide  (cytosol)

11. Peptidoglycan subunit synthesis
   Peptidoglycan polymer (n-1 subunits) + Undecaprenyl-diphospho-N-acetylmuramoyl--N-acetylglucosamine-L-ala-D-glu-meso-2-6-diaminopimeloyl-D-ala-D-ala ⇌ Bactoprenyl diphosphate + Peptidoglycan polymer (n subunits)  (cytosol)
   Genes: BDF64629.1 or BDF63665.1

12. DNA replication
   → DNA replication  (cytosol)
   Genes: (BDF63831.1 and BDF62515.1 and (BDF62919.1 or BDF65099.1 or BDF62954.1 or BDF64989.1) and (BDF65877.1 or BDF64510.1 or BDF64507.1) and BDF65735.1 and (BDF62585.1 or BDF63845.1) and BDF64858.1 and BDF65576.1 and BDF65865.1 and BDF64065.1 and BDF64334.1) or BDF62839.1 or BDF63156.1 or BDF62698.1

13. aminopeptidase, EC 3.4.13.18
   gly-asp-L + H2O ⇌ Glycine + L-Aspartate  (cytosol)
   Genes: BDF63754.1

14. Gly-Phe aminopeptidase, EC 3.4.11.2
   Gly-Phe + H2O ⇌ L-Phenylalanine + Glycine  (cytosol)
   Genes: BDF63754.1

15. aminopeptidase, EC 3.4.13.18
   H2O + L-alanylglycine ⇌ L-Alanine + Glycine  (cytosol)
   Genes: BDF63754.1

16. Gly-Try aminopeptidase, EC 3.4.11.2
   Gly-Tyr + H2O ⇌ L-Tyrosine + Glycine  (cytosol)
   Genes: BDF63754.1

17. aminopeptidase, EC 3.4.13.18
   Gly-Gln + H2O ⇌ Glycine + L-Glutamine  (cytosol)
   Genes: BDF63754.1

18. Gly-Cys aminopeptidase, EC 3.4.11.2
   Gly-Cys + H2O ⇌ Glycine + L-Cysteine  (cytosol)
   Genes: BDF63754.1

19. methionyl aminopeptidase
   gly-glu-L + H2O ⇌ L-Glutamate + Glycine  (cytosol)
   Genes: BDF63754.1

20. 10-Formyltetrahydrofolate:L-glutamate ligase (ADP-forming), EC 6.3.2.12, 6.3.2.17
   10-Formyltetrahydrofolate + ATP + L-Glutamate → 10-Formyl-THF-L-glutamate + ADP + Phosphate + H+  (cytosol)
   Genes: BDF64167.1 and BDF64167.1

21. methionyl aminopeptidase
   H2O + ala-L-glu-L ⇌ L-Glutamate + L-Alanine  (cytosol)
   Genes: BDF63754.1

22. methionyl aminopeptidase
   H2O + ala-L-Thr-L ⇌ L-Threonine + L-Alanine  (cytosol)
   Genes: BDF63754.1

23. aminopeptidase, EC 3.4.13.18
   Ala-Gln + H2O ⇌ L-Alanine + L-Glutamine  (cytosol)
   Genes: BDF63754.1

24. aminopeptidase, EC 3.4.13.18
   H2O + ala-L-asp-L ⇌ L-Alanine + L-Aspartate  (cytosol)
   Genes: BDF63754.1

25. aminopeptidase, EC 3.4.13.18
   Ala-His + H2O ⇌ L-Alanine + L-Histidine  (cytosol)
   Genes: BDF63754.1

26. methionyl aminopeptidase
   met-L-ala-L + H2O + H+ ⇌ L-Alanine + L-Methionine  (cytosol)
   Genes: BDF63754.1

27. aminopeptidase, EC 3.4.13.18
   H2O + Gly-Met ⇌ Glycine + L-Methionine  (cytosol)
   Genes: BDF63754.1

28. Gly-Leu aminopeptidase, EC 3.4.11.2
   Gly-Leu + H2O ⇌ Glycine + L-Leucine  (cytosol)
   Genes: BDF63754.1

29. methionyl aminopeptidase
   H2O + gly-asn-L ⇌ Glycine + L-Asparagine  (cytosol)
   Genes: BDF63754.1

30. 1-tetradecanoyl-sn-glycerol 3-phosphate O-acyltransferase (n-C14:0), EC 2.3.1.51
   1-tetradecanoyl-sn-glycerol 3-phosphate + H+ + Myristoyl-ACP → 1,2-ditetradecanoyl-sn-glycerol 3-phosphate + ACP  (cytosol)
   Genes: BDF65568.1

31. CDP-diacylglycerol synthetase (n-C14:0), EC 2.7.7.41
   CTP + 1,2-ditetradecanoyl-sn-glycerol 3-phosphate → PPi + H+ + CDP-1,2-ditetradecanoylglycerol  (cytosol)
   Genes: BDF62975.1

32. Phosphatidylserine syntase (n-C14:0), EC 2.7.8.8
   CDP-1,2-ditetradecanoylglycerol + L-Serine → phosphatidylserine ditetradecanoyl + CMP + 2 H+  (cytosol)
   Genes: BDF63038.1

33. Phosphatidylserine decarboxylase (n-C14:0), EC 4.1.1.65
   2 H+ + phosphatidylserine ditetradecanoyl → phosphatidylethanolamine ditetradecanoyl + CO2  (cytosol)
   Genes: BDF62974.1

34. isohexadecanoyl-phosphatidate cytidylyltransferase, EC 2.7.7.41
   1,2-diisohexadecanoyl-sn-glycerol 3-phosphate + CTP → PPi + H+ + CDP-1,2-diisohexadecanoylglycerol  (cytosol)
   Genes: BDF62975.1

35. isohexadecanoyl-CDPdiacylglycerol-serine O-phosphatidyltransferase, EC 2.7.8.8
   L-Serine + CDP-1,2-diisohexadecanoylglycerol → Diisohexadecanoylphosphatidylserine + CMP + 2 H+  (cytosol)
   Genes: BDF63038.1

36. isohexadecanoyl-phosphatidylserine decarboxylase, EC 4.1.1.65
   2 H+ + Diisohexadecanoylphosphatidylserine → Diisohexadecanoylphosphatidylethanolamine + CO2  (cytosol)
   Genes: BDF62974.1

37. Lactose galactohydrolase, EC 3.2.1.108, 3.2.1.23
   LACT + H2O ⇌ Galactose + D-Glucose  (cytosol)
   Genes: BDF62755.1 or BDF63662.1 or BDF63631.1 or BDF64225.1 or BDF65132.1 or BDF63630.1 or BDF65110.1 or BDF63054.1 or BDF64074.1

38. Maltodextrin glucosidase (maltopentaose)
   Maltopentaose + H2O ⇌ Maltotetraose + D-Glucose  (cytosol)
   Genes: BDF62834.1

39. Maltodextrin glucosidase (maltohexaose)
   H2O + Maltohexaose ⇌ D-Glucose + Maltopentaose  (cytosol)
   Genes: BDF62834.1

40. D-glucose aldose-ketose-isomerase, EC 5.3.1.5
   D-Glucose ⇌ D-Fructose  (cytosol)
   Genes: BDF62728.1

41. Amylomaltase (maltohexaose), EC 2.4.1.25
   Maltose + Maltohexaose ⇌ Maltoheptaose + D-Glucose  (cytosol)
   Genes: BDF63608.1 or BDF63042.1

42. Maltodextrin phosphorylase (maltopentaose)
   Phosphate + Maltopentaose ⇌ Glucose-1-phosphate + Maltotetraose  (cytosol)
   Genes: BDF64249.1

43. 1,4-alpha-glucan-branching enzyme
   Glycogen + Phosphate ⇌ glycogen(n-1) + Glucose-1-phosphate  (cytosol)
   Genes: BDF64249.1

44. Maltodextrin phosphorylase (maltohexaose)
   Phosphate + Maltohexaose ⇌ Glucose-1-phosphate + Maltopentaose  (cytosol)
   Genes: BDF64249.1

45. CDP-diacylglycerol synthetase (n-C14:1), EC 2.7.7.41
   1,2-ditetradec-7-enoyl-sn-glycerol 3-phosphate + CTP → CDP-1,2-ditetradec-7-enoylglycerol + PPi + H+  (cytosol)
   Genes: BDF62975.1

46. Phosphatidylserine syntase (n-C14:1), EC 2.7.8.8
   L-Serine + CDP-1,2-ditetradec-7-enoylglycerol → CMP + 2 H+ + phosphatidylserine ditetradec-7-enoyl  (cytosol)
   Genes: BDF63038.1

47. Phosphatidylserine decarboxylase (n-C14:1), EC 4.1.1.65
   phosphatidylserine ditetradec-7-enoyl + 2 H+ → phosphatidylethanolamine ditetradec-7-enoyl + CO2  (cytosol)
   Genes: BDF62974.1

48. 6-methyl-trans-oct-2-enoyl-ACP:NAD+ oxidoreductase (A-specific), EC 1.3.1.0
   6-methyl-trans-oct-2-enoyl-ACP + NADH + H+ → 6-methyl-octanoyl-ACP + NAD  (cytosol)
   Genes: BDF63248.1

49. 5-methyl-3-hydroxy-hexanoyl-ACP hydro-lyase, EC 4.2.1.0
   5-methyl-3-hydroxy-hexanoyl-ACP ⇌ 5-methyl-trans-hex-2-enoyl-ACP + H2O  (cytosol)
   Genes: BDF65372.1

50. 5-methyl-trans-hex-2-enoyl-ACP:NAD+ oxidoreductase (A-specific), EC 1.3.1.0
   NADH + H+ + 5-methyl-trans-hex-2-enoyl-ACP → 5-methyl-hexanoyl-ACP + NAD  (cytosol)
   Genes: BDF63248.1

51. Glycerophosphodiester phosphodiesterase (Glycerophosphoglycerol), EC 3.1.4.46
   Glycerophosphoglycerol + H2O → Glycerol-3-phosphate + Glycerol + H+  (cytosol)
   Genes: BDF64708.1 or BDF65857.1 or BDF63427.1 or BDF64090.1 or BDF62819.1 or BDF65850.1 or BDF65769.1 or BDF64288.1 or BDF64705.1 or BDF63213.1 or BDF63095.1

52. Glycerophosphodiester phosphodiesterase (Glycerophosphoserine), EC 3.1.4.46
   Glycerophosphoserine + H2O ⇌ L-Serine + H+ + Glycerol-3-phosphate  (cytosol)
   Genes: BDF64708.1 or BDF65857.1 or BDF63427.1 or BDF64090.1 or BDF62819.1 or BDF65850.1 or BDF65769.1 or BDF64288.1 or BDF64705.1 or BDF63213.1 or BDF63095.1

53. isotetradecanoyl-CDPdiacylglycerol-serine O-phosphatidyltransferase, EC 2.7.8.8
   CDP-1,2-diisotetradecanoylglycerol + L-Serine → Diisotetradecanoylphosphatidylserine + CMP + 2 H+  (cytosol)
   Genes: BDF63038.1

54. isotetradecanoyl-phosphatidylserine decarboxylase, EC 4.1.1.65
   2 H+ + Diisotetradecanoylphosphatidylserine → Diisotetradecanoylphosphatidylethanolamine + CO2  (cytosol)
   Genes: BDF62974.1

55. Phosphatidylserine syntase (n-C16:1), EC 2.7.8.8
   CDP-1,2-dihexadec-9-enoylglycerol + L-Serine → phosphatidylserine dihexadec-9-enoyl + CMP + 2 H+  (cytosol)
   Genes: BDF63038.1

56. Phosphatidylserine decarboxylase (n-C16:1), EC 4.1.1.65
   2 H+ + phosphatidylserine dihexadec-9-enoyl → phosphatidylethanolamine dihexadec-9enoyl + CO2  (cytosol)
   Genes: BDF62974.1

57. anteisopentadecanoyl-CDPdiacylglycerol-serine O-phosphatidyltransferase, EC 2.7.8.8
   CDP-1,2-dianteisopentadecanoylglycerol + L-Serine → Dianteisopentadecanoylphosphatidylserine + CMP + 2 H+  (cytosol)
   Genes: BDF63038.1

58. anteisopentadecanoyl-phosphatidylserine decarboxylase, EC 4.1.1.65
   2 H+ + Dianteisopentadecanoylphosphatidylserine → Dianteisopentadecanoylphosphatidylethanolamine + CO2  (cytosol)
   Genes: BDF62974.1

59. anteisoheptadecanoyl-CDPdiacylglycerol-serine O-phosphatidyltransferase, EC 2.7.8.8
   CDP-1,2-dianteisoheptadecanoylglycerol + L-Serine → Dianteisoheptadecanoylphosphatidylserine + CMP + 2 H+  (cytosol)
   Genes: BDF63038.1

60. anteisoheptadecanoyl-phosphatidylserine decarboxylase, EC 4.1.1.65
   2 H+ + Dianteisoheptadecanoylphosphatidylserine → Dianteisoheptadecanoylphosphatidylethanolamine + CO2  (cytosol)
   Genes: BDF62974.1

61. Phosphatidylserine syntase (n-C18:0), EC 2.7.8.8
   L-Serine + CDP-1,2-dioctadecanoylglycerol → CMP + 2 H+ + phosphatidylserine dioctadecanoyl  (cytosol)
   Genes: BDF63038.1

62. Phosphatidylserine decarboxylase (n-C18:0), EC 4.1.1.65
   phosphatidylserine dioctadecanoyl + 2 H+ → phosphatidylethanolamine dioctadecanoyl + CO2  (cytosol)
   Genes: BDF62974.1

63. Phosphatidylserine syntase (n-C12:0), EC 2.7.8.8
   L-Serine + CDP-1,2-didodecanoylglycerol → CMP + 2 H+ + phosphatidylserine didodecanoyl  (cytosol)
   Genes: BDF63038.1

64. Phosphatidylserine decarboxylase (n-C12:0), EC 4.1.1.65
   phosphatidylserine didodecanoyl + 2 H+ → phosphatidylethanolamine didodecanoyl + CO2  (cytosol)
   Genes: BDF62974.1

65. isopentadecanoyl-CDPdiacylglycerol-serine O-phosphatidyltransferase, EC 2.7.8.8
   CDP-1,2-diisopentadecanoylglycerol + L-Serine → CMP + 2 H+ + Diisopentadecanoylphosphatidylserine  (cytosol)
   Genes: BDF63038.1

66. isopentadecanoyl-phosphatidylserine decarboxylase, EC 4.1.1.65
   Diisopentadecanoylphosphatidylserine + 2 H+ → Diisopentadecanoylphosphatidylethanolamine + CO2  (cytosol)
   Genes: BDF62974.1

67. isoheptadecanoyl-CDPdiacylglycerol-serine O-phosphatidyltransferase, EC 2.7.8.8
   CDP-1,2-diisoheptadecanoylglycerol + L-Serine → Diisoheptadecanoylphosphatidylserine + CMP + 2 H+  (cytosol)
   Genes: BDF63038.1

68. isoheptadecanoyl-phosphatidylserine decarboxylase, EC 4.1.1.65
   2 H+ + Diisoheptadecanoylphosphatidylserine → Diisoheptadecanoylphosphatidylethanolamine + CO2  (cytosol)
   Genes: BDF62974.1

69. Phosphatidylserine syntase (n-C18:1), EC 2.7.8.8
   L-Serine + CDP-1,2-dioctadec-11-enoylglycerol → phosphatidylserine dioctadec-11-enoyl + CMP + 2 H+  (cytosol)
   Genes: BDF63038.1

70. Phosphatidylserine decarboxylase (n-C18:1), EC 4.1.1.65
   2 H+ + phosphatidylserine dioctadec-11-enoyl → phosphatidylethanolamine dioctadec-11-enoyl + CO2  (cytosol)
   Genes: BDF62974.1

71. Phosphatidylserine syntase (n-C16:0), EC 2.7.8.8
   L-Serine + CDP-1,2-dihexadecanoylglycerol → CMP + 2 H+ + phosphatidylserine dihexadecanoyl  (cytosol)
   Genes: BDF63038.1

72. Phosphatidylserine decarboxylase (n-C16:0), EC 4.1.1.65
   phosphatidylserine dihexadecanoyl + 2 H+ → phosphatidylethanolamine dihexadecanoyl + CO2  (cytosol)
   Genes: BDF62974.1

73. glycerol-3-phosphate acyltransferase (C16:0), EC 2.3.1.15
   Palmitoyl-ACP + 2 H+ + Glycerol-3-phosphate → 1-hexadecanoyl-sn-glycerol 3-phosphate + ACP  (cytosol)
   Genes: BDF63939.1 or BDF65233.1

74. Phosphatidylglycerol synthase (n-C18:0), EC 2.7.8.5
   Glycerol-3-phosphate + CDP-1,2-dioctadecanoylglycerol → CMP + Phosphatidylglycerophosphate dioctadecanoyl  (cytosol)

75. phosphatidylglycerol phosphate phosphatase (n-C18:0), EC 3.1.3.27
   Phosphatidylglycerophosphate dioctadecanoyl + H2O → Phosphate + H+ + Phosphatidylglycerol dioctadecanoyl  (cytosol)

76. stearoyl-cardiolipin synthase
   2 Phosphatidylglycerol dioctadecanoyl → Glycerol + Stearoylcardiolipin (B. subtilis)  (cytosol)

77. 7-methyl-3-hydroxy-octanoyl-ACP hydro-lyase, EC 4.2.1.0
   7-methyl-3-hydroxy-octanoyl-ACP ⇌ H2O + 7-methyl-trans-oct-2-enoyl-ACP  (cytosol)
   Genes: BDF65372.1

78. 7-methyl-trans-oct-2-enoyl-ACP:NAD+ oxidoreductase (A-specific), EC 1.3.1.0
   NADH + 7-methyl-trans-oct-2-enoyl-ACP + H+ → NAD + 7-methyl-octanoyl-ACP  (cytosol)
   Genes: BDF63248.1

79. 12-methyl-trans-tetra-dec-2-enoyl-ACP:NAD+ oxidoreductase (A-specific), EC 1.3.1.0
   12-methyl-trans-tetra-dec-2-enoyl-ACP + NADH + H+ → 12-methyl-tetra-decanoyl-ACP + NAD  (cytosol)
   Genes: BDF63248.1

80. dihydroorotic acid (menaquinone-8), EC 1.3.3.1
   S-Dihydroorotate + Menaquinone 8 → Orotate + Menaquinol 8  (cytosol)
   Genes: BDF63320.1

81. ATP:L-selenomethione S-adenosyltransferase, EC 2.5.1.6
   Selenomethionine + H2O + ATP → Se-Adenosylselenomethionine + Phosphate + PPi + H+  (cytosol)
   Genes: BDF64895.1

82. NAD kinase (dTTP), EC 2.7.1.23
   TTP + NAD → dTDP + NADP + H+  (cytosol)
   Genes: BDF63458.1

83. palmitoyl-lipoteichoic acid synthesis (n=24), linked, N-acetylglucosamine substituted, EC 2.7.8.-
   24 UDP-N-acetylglucosamine + Palmitoyllipoteichoic acid (n=24), linked, unsubstituted ⇌ Palmitoyllipoteichoic acid (n=24), linked, N-acetyl-D-glucosamine + 24 UDP  (cytosol)
   Genes: BDF64997.1 or BDF64104.1

84. methionyl aminopeptidase
   gly-pro-L + H2O → L-Proline + Glycine  (cytosol)
   Genes: BDF63754.1

85. FACOAL150(anteiso), EC 6.2.1.3
   fa4 + ATP + CoA → fa4coa + PPi + AMP  (cytosol)
   Genes: BDF65911.1 or BDF64920.1 or BDF62750.1

86. isotetradecanoyl-phosphatidate cytidylyltransferase, EC 2.7.7.41
   1,2-diisotetradecanoyl-sn-glycerol 3-phosphate + CTP → PPi + H+ + CDP-1,2-diisotetradecanoylglycerol  (cytosol)
   Genes: BDF62975.1

87. N-Acetyl-D-glucosamine(anhydrous)N-Acetylmuramyl-tetrapeptide beta -1,4-N-acetylglucosaminidase
   N-Acetyl-D-glucosamine(anhydrous)N-Acetylmuramyl-tetrapeptide + H2O ⇌ N-Acetyl-D-glucosamine + 1,6-anhydrous-N-Acetylmuramyl-tetrapeptide  (cytosol)
   Genes: BDF64640.1 or BDF65903.1

88. anhydrous-N-Acetylmuramyl-tetrapeptide amidase
   H2O + 1,6-anhydrous-N-Acetylmuramyl-tetrapeptide ⇌ L-alanine-D-glutamate-meso-2,6-diaminoheptanedioate-D-alanine + 1,6-anhydrous-N-Acetylmuramate  (cytosol)
   Genes: BDF65151.1

89. N-Acetyl-D-glucosamine(anhydrous)N-Acetylmuramyl-tetrapeptide amidase
   H2O + N-Acetyl-D-glucosamine(anhydrous)N-Acetylmuramyl-tetrapeptide ⇌ L-alanine-D-glutamate-meso-2,6-diaminoheptanedioate-D-alanine + N-Acetyl-D-glucosamine(anhydrous)N-Acetylmuramic acid  (cytosol)
   Genes: BDF65151.1

90. N-Acetyl-D-glucosamine(anhydrous)N-Acetylmuramyl-tripeptide amidase
   N-Acetyl-D-glucosamine(anhydrous)N-Acetylmuramyl-tripeptide + H2O ⇌ L-alanine-D-glutamate-meso-2,6-diaminoheptanedioate + N-Acetyl-D-glucosamine(anhydrous)N-Acetylmuramic acid  (cytosol)
   Genes: BDF65151.1

91. anhydrous-N-Acetylmuramyl-tripeptide amidase
   1,6-anhydrous-N-Acetylmuramyl-tripeptide + H2O ⇌ 1,6-anhydrous-N-Acetylmuramate + L-alanine-D-glutamate-meso-2,6-diaminoheptanedioate  (cytosol)
   Genes: BDF65151.1

92. anteisopentadecanoyl-lipoteichoic acid synthesis (n=24), linked, N-acetylglucosamine substituted, EC 2.7.8.-
   Anteisopentadecanoyllipoteichoic acid (n=24), linked, unsubstituted + 24 UDP-N-acetylglucosamine ⇌ Anteisopentadecanoyllipoteichoic acid (n=24), linked, N-acetyl-D-glucosamine + 24 UDP  (cytosol)
   Genes: BDF64997.1 or BDF64104.1

93. 8-methyl-trans-dec-2-enoyl-ACP:NAD+ oxidoreductase (A-specific), EC 1.3.1.0
   8-methyl-trans-dec-2-enoyl-ACP + NADH + H+ → 8-methyl-decanoyl-ACP + NAD  (cytosol)
   Genes: BDF63248.1

94. 14-methyl-trans-pentadec-2-enoyl-ACP:NAD+ oxidoreductase (A-specific), EC 1.3.1.0
   14-methyl-trans-pentadec-2-enoyl-ACP + NADH + H+ → 14-methyl-pentadecanoyl-ACP + NAD  (cytosol)
   Genes: BDF63248.1

95. 13-methyl-trans-tetra-dec-2-enoyl-ACP:NAD+ oxidoreductase (A-specific), EC 1.3.1.0
   13-methyl-trans-tetra-dec-2-enoyl-ACP + NADH + H+ → 13-methyl-tetra-decanoyl-ACP + NAD  (cytosol)
   Genes: BDF63248.1

96. 10-methyl-trans-undec-2-enoyl-ACP:NAD+ oxidoreductase (A-specific), EC 1.3.1.0
   10-methyl-trans-undec-2-enoyl-ACP + NADH + H+ → 10-methyl-undecanoyl-ACP + NAD  (cytosol)
   Genes: BDF63248.1

97. 6-methyl-trans-hept-2-enoyl-ACP:NAD+ oxidoreductase (A-specific), EC 1.3.1.0
   6-methyl-trans-hept-2-enoyl-ACP + NADH + H+ → 6-methyl-heptanoyl-ACP + NAD  (cytosol)
   Genes: BDF63248.1

98. 11-methyl-3-hydroxy-dodecanoyl-ACP hydro-lyase, EC 4.2.1.0
   11-methyl-3-hydroxy-dodecanoyl-ACP ⇌ 11-methyl-trans-dodec-2-enoyl-ACP + H2O  (cytosol)
   Genes: BDF65372.1

99. 11-methyl-trans-dodec-2-enoyl-ACP:NAD+ oxidoreductase (A-specific), EC 1.3.1.0
   NADH + H+ + 11-methyl-trans-dodec-2-enoyl-ACP → 11-methyl-dodecanoyl-ACP + NAD  (cytosol)
   Genes: BDF63248.1